# Cardiolipin Biosynthesis CL(i-13:0/15:0/20:0/a-25:0) (SMP0232741)

Organism: Homo sapiens
Category: Metabolite Pathway / Metabolic

## Summary
Cardiolipin (CL) is an important component of the inner mitochondrial membrane where it constitutes about 20% of the total lipid composition. It is essential for the optimal function of numerous enzymes that are involved in mitochondrial energy metabolism (Wikipedia). Cardiolipin biosynthesis occurs mainly in the mitochondria, but there also exists an alternative synthesis route for CDP-diacylglycerol that takes place in the endoplasmic reticulum. This second route may supplement this pathway. All membrane-localized enzymes are coloured dark green in the image. First, dihydroxyacetone phosphate (or glycerone phosphate) from glycolysis is used by the cytosolic enzyme glycerol-3-phosphate dehydrogenase [NAD(+)] to synthesize sn-glycerol 3-phosphate. Second, the mitochondrial outer membrane enzyme glycerol-3-phosphate acyltransferase esterifies an acyl-group to the sn-1 position of sn-glycerol 3-phosphate to form 1-acyl-sn-glycerol 3-phosphate (lysophosphatidic acid or LPA). Third, the enzyme 1-acyl-sn-glycerol-3-phosphate acyltransferase converts LPA into phosphatidic acid (PA or 1,2-diacyl-sn-glycerol 3-phosphate) by esterifying an acyl-group to the sn-2 position of the glycerol backbone. PA is then transferred to the inner mitochondrial membrane to continue cardiolipin synthesis. Fourth, magnesium-dependent phosphatidate cytidylyltransferase catalyzes the conversion of PA into CDP-diacylglycerol. Fifth, CDP-diacylglycerol--glycerol-3-phosphate 3-phosphatidyltransferase synthesizes phosphatidylglycerophosphate (PGP). Sixth, phosphatidylglycerophosphatase and protein-tyrosine phosphatase dephosphorylates PGP to form phosphatidylglycerol (PG). Last, cardiolipin synthase catalyzes the synthesis of cardiolipin by transferring a phosphatidyl group from a second CDP-diacylglycerol to PG. It requires a divalent metal cation cofactor.

## Proteins
Glycerol-3-phosphate dehydrogenase [NAD(+)], cytoplasmic (GPD1, P21695); 1-Acyl-sn-glycerol-3-phosphate acyltransferase epsilon (AGPAT5, Q9NUQ2); Phosphatidate cytidylyltransferase 2 (CDS2, O95674); CDP-diacylglycerol--glycerol-3-phosphate 3-phosphatidyltransferase, mitochondrial (PGS1, Q32NB8); Phosphatidylglycerophosphatase and protein-tyrosine phosphatase 1 (PTPMT1, Q8WUK0); Cardiolipin synthase (CRLS1, Q9UJA2); Glycerol-3-phosphate acyltransferase

## Genes in the diagram
GPAM

## Metabolites
Coenzyme A; Cytidine monophosphate; Cytidine triphosphate; Dihydroxyacetone phosphate; Glycerol 3-phosphate; Hydrogen Ion; Isotridecanoyl-CoA; LysoPA(i-13:0/0:0); NAD; NADH; Pentadecanoyl-CoA; PG(16:0/16:0); Phosphate; Pyrophosphate; Water

## Reactions among these elements
1. Dihydroxyacetone phosphate + NADH => Glycerol 3-phosphate + NAD; enzyme: Glycerol-3-phosphate dehydrogenase [NAD(+)], cytoplasmic (GPD1)
2. Isotridecanoyl-CoA + Glycerol 3-phosphate => Coenzyme A + LysoPA(i-13:0/0:0); enzyme: Glycerol-3-phosphate acyltransferase (GPAM)

## References
PMID 16678169, PMID 21173190, PMID 22409430, PMID 18238778, PMID 24549054, PMID 7772607, PMID 14702039, PMID 17974005